Organism: Mycoplasma arthritidis 158L3-1
Category: Metabolite Pathway / Metabolic
Propagated by homology from SMP0653487

Summary:
The metabolism of 1-Acyl-sn-glycero-3-phosphoethanolamine compounds represents a tightly coordinated sequence of biosynthetic and degradative processes that connect lipid metabolism with central carbon pathways such as glycolysis. The pathway typically begins with the formation of glycerol 3-phosphate, generated through the NADPH-dependent reduction of dihydroxyacetone phosphate (DHAP) by glycerol-3-phosphate dehydrogenase, linking the lipid pathway to glycolytic intermediates. This glycerol 3-phosphate then serves as a foundational scaffold for phospholipid biosynthesis. In the first acylation step, glycerol-3-phosphate acyltransferase transfers an acyl group from a corresponding acyl-CoA (such as lauroyl-, myristoyl-, or palmitoyl-CoA) to the sn-1 position, producing a lysophosphatidic acid (LysoPA) species. A second acyl chain, typically unsaturated, is added at the sn-2 position by 1-acylglycerol-3-phosphate O-acyltransferase, forming a fully acylated phosphatidic acid (PA). This PA is then activated by CDP-diglyceride synthetase using cytidine triphosphate (CTP) to yield CDP-diacylglycerol (CDP-DG), a key intermediate in the biosynthesis of phospholipids. Through the action of phosphatidylserine synthase, L-serine is incorporated to form phosphatidylserine (PS), which is subsequently decarboxylated by phosphatidylserine decarboxylase to produce phosphatidylethanolamine (PE). This PE can then undergo N-acylation of its ethanolamine headgroup, catalyzed by phospholipase A1, which transfers an additional acyl group (often saturated) from an acyl-CoA to form 1-Acyl-sn-glycero-3-phosphoethanolamine (N-acyl-PE). At this point, the N-acyl-PE molecule may function as a membrane-associated signaling or structural lipid. However, it can also be routed back into central metabolism. Glycerophosphoryl diester phosphodiesterase hydrolyzes the compound to yield 1-acyl-sn-glycerol 3-phosphate, ethanolamine, and a proton. The liberated ethanolamine is further catabolized by ethanolamine ammonia-lyase, which converts it into acetaldehyde and ammonia. Acetaldehyde is then oxidized by acetaldehyde dehydrogenase in the presence of NAD⁺ and Coenzyme A to form acetyl-CoA, a core metabolic intermediate that feeds directly into the TCA cycle or glycolysis via the acetyl-CoA.

Pathway: 1-Acyl-sn-glycero-3-phosphoethanolamine (N-C16:0) metabolism (SMP0712284)